One subsystem of The Consensus Genome-Scale Metabolic Model of Yeast (hongzhonglu/digital_cell_course), a genome-scale metabolic model of Saccharomyces cerevisiae S288C: 12 reactions and 6 genes.

1. D-arabinose 1-dehydrogenase (NAD), EC 1.1.1.116
   D-arabinose + NAD → D-arabinono-1,4-lactone + H+ + NADH  (cytoplasm)
   Genes: ARA2
   Evidence: PMID 17097644
   KEGG R01574; MetaNetX MNXR95907

2. 2-Deoxy-D-glucose 6-phosphate phosphohydrolase, EC 3.1.3.68
   H2O + 2-deoxy-D-glucose 6-phosphate ⇌ phosphate + 2-deoxy-D-glucose  (cytoplasm)
   Genes: DOG2 or DOG1
   KEGG R02587; MetaNetX MNXR94794
   Note: added after new annotation (PR #142)

3. 4-nitrophenyl phosphate phosphohydrolase, EC 3.1.3.41
   H2O + 4-nitrophenyl phosphate ⇌ H+ + phosphate + 4-nitrophenol  (cytoplasm)
   Genes: PHO13
   KEGG R03024; MetaNetX MNXR107896
   Note: added after new annotation (PR #142)

4. Fatty aldehyde dehydrogenase HFD1 (EC 1.2.1.3)
   H2O + NAD + trans-3-Chloroallyl aldehyde ⇌ 2 H+ + NADH + trans-3-Chloroacrylic acid  (cytoplasm)
   Genes: HFD1
   KEGG R05237; MetaNetX MNXR109413
   Note: added after new annotation (PR #142) | model.S(942,3664) curated (PR #222) | model.S(947,3664) curated (PR #222)

5. Fatty aldehyde dehydrogenase HFD1 (EC 1.2.1.3)
   H2O + NAD + cis-3-Chloroallyl aldehyde ⇌ 2 H+ + NADH + cis-3-Chloroacrylic acid  (cytoplasm)
   Genes: HFD1
   KEGG R05238; MetaNetX MNXR109414
   Note: added after new annotation (PR #142) | model.S(942,3665) curated (PR #222) | model.S(947,3665) curated (PR #222)

6. Chloroacetaldehyde:NAD+ oxidoreductase, EC 1.2.1.3
   H2O + NAD + Chloroacetaldehyde ⇌ 2 H+ + NADH + Chloroacetic acid  (cytoplasm)
   Genes: HFD1
   KEGG R05286; MetaNetX MNXR109457
   Note: added after new annotation (PR #142) | model.S(601,3666) curated (PR #222)

7. Aldehyde:NAD+ oxidoreductase, EC 1.2.1.3
   H2O + NAD + Perillyl aldehyde ⇌ 2 H+ + NADH + Perillic acid  (cytoplasm)
   Genes: HFD1
   KEGG R06366; MetaNetX MNXR110183
   Note: added after new annotation (PR #142) | model.S(601,3667) curated (PR #222)

8. beta-glucosidase (methyl-alpha-D-glucoside), EC 3.2.1.21
   H2O + methyl alpha-D-glucopyranoside ⇌ D-glucose + methanol  (cytoplasm)
   MetaNetX MNXR142673
   Note: added after the Biolog update (PR #149); seed:rxn09978;methyl alpha-D-glucopyranoside_C Source | MetaNetX ID curated (PR #220)

9. arabinose reductase (D-arabinose)
   D-arabinose + H+ + NADPH → NADP(+) + D-arabinitol  (cytoplasm)
   Note: added after the Biolog update (PR #149); D-arabinose_C Source

10. D-arabinose 1-dehydrogenase (NADP), EC 1.1.1.117
   D-arabinose + NADP(+) → D-arabinono-1,4-lactone + H+ + NADPH  (cytoplasm)
   Genes: ARA1
   KEGG R01575; MetaNetX MNXR95908

11. Carboxylic ester hydrolases, EC 3.1.1.-, 3.1.1.2
   acetate + H+ + Hydroquinone → H2O + 4-hydroxyphenyl acetate  (cytoplasm)
   KEGG R06893; MetaNetX MNXR110621
   Note: metabolites observed in metabolomics data (PR #156)

12. 3-oxopropanoate carboxy-lyase, EC 4.1.1.-, 4.2.1.155
   H+ + 3-oxopropanoate → acetaldehyde + CO2  (cytoplasm)
   KEGG R06973; MetaNetX MNXR110693
   Note: metabolites observed in metabolomics data (PR #156)

Subsystem: Alternate carbon metabolism